2702.166 (emmamglass/bacterialvaginosis_interactions): Selenocompound metabolism
Organism: Gardnerella vaginalis
4 reactions and 13 genes.
The model file names no subsystems; reactions are grouped by the subsystem or pathway that their identifiers have in BiGG, VMH, KEGG or MetaCyc, so a group may be only a fragment of its pathway.
Gene identifiers with a prefix, such as daa:AKL17_2636, appear to be sequence matches in KEGG and can belong to other species.

1. 5-methyltetrahydropteroyltri-L-glutamate:L-selenohomocysteine Se-methyltransferase (rxn16206_c), EC 2.1.1.13, 2.1.1.14
   5-Methyltetrahydropteroyltri-L-glutamate + Selenohomocysteine ⇌ Tetrahydropteroyltri-L-glutamate + Selenomethionine  (cytosol)
   Genes: daa:AKL17_2636 or gvh:HMPREF9231_0819

2. Hydrogen selenide:NADP+ oxidoreductase (rxn32752_c), EC 1.8.1.-, 1.8.1.9
   Selenite + 3 NADPH + 4 H+ ⇌ Selenide + 3 H2O + 3 NADP  (cytosol)
   Genes: gvg:HMPREF0421_20118 or tsm:ASU32_13775 or psyh:D0S48_18060 or fmo:C4N19_05435 or cmr:Cycma_1744

3. methaneselenol:NADP+ oxidoreductase (rxn16213_c), EC 1.8.1.9
   Methylselenic acid + 2 NADPH + 3 H+ ⇌ Methaneselenol + 2 H2O + 2 NADP  (cytosol)
   Genes: gvg:HMPREF0421_20118 or tsm:ASU32_13775 or psyh:D0S48_18060 or fmo:C4N19_05435 or cmr:Cycma_1744

4. ATP:selenate adenylyltransferase (rxn23129_c), EC 2.7.7.4
   Selenate + ATP ⇌ PPi + Adenylylselenate  (cytosol)
   Genes: abq:ABAZ39_06030 or azt:TSH58p_03810 or rpd:RPD_1153 or gak:X907_0578 or pmob:HG718_01310 or rpe:RPE_1761

Genes: daa:AKL17_2636, gvh:HMPREF9231_0819, gvg:HMPREF0421_20118, tsm:ASU32_13775, psyh:D0S48_18060, fmo:C4N19_05435, cmr:Cycma_1744, abq:ABAZ39_06030, azt:TSH58p_03810, rpd:RPD_1153, gak:X907_0578, pmob:HG718_01310, rpe:RPE_1761